bin1.mdl (vicru93/Community-scale-metabolic-modelling-in-AD): Peptidoglycan biosynthesis
Organism: an organism or community that the file does not name
5 reactions and 12 genes.
The model file names no subsystems; reactions are grouped by the subsystem or pathway that their identifiers have in BiGG, VMH, KEGG or MetaCyc, so a group may be only a fragment of its pathway.

reaction | equation | compartment | EC | gene rule | PMID
Undecaprenyl-diphospho-N-acetylmuramoyl-(N-acetylglucosamine)-L-alanyl-gamma-D-glutamyl-L-lysyl-D-alanyl-D-alanine:ammonia ligase (ADP-forming) | ATP + NH3 + Undecaprenyl-diphospho-N-acetylmuramoyl-(N-acetylglucosamine)-L-alanyl-gamma-D-glutamyl-L-lysyl-D-alanyl-D-alanine -> ADP + Phosphate + H+ + Undecaprenyl-diphospho-N-acetylmuramoyl-(N-acetylglucosamine)-L-alanyl-D-isoglutaminyl-L-lysyl-D-alanyl-D-alanine | cytosol | 6.3.5.- | bin1.fa_assembly.RAST.CDS.1902_mRNA and bin1.fa_assembly.RAST.CDS.501 and bin1.fa_assembly.RAST.CDS.27 and bin1.fa_assembly.RAST.CDS.501_mRNA and bin1.fa_assembly.RAST.CDS.564_mRNA and bin1.fa_assembly.RAST.CDS.564 and bin1.fa_assembly.RAST.CDS.27_mRNA and bin1.fa_assembly.RAST.CDS.1902 | -
Undecaprenyl-diphospho-N-acetylmuramoyl-(N-acetylglucosamine)- | ATP + NH3 + Undecaprenyl-diphospho-N-acetylmuramoyl--N-acetylglucosamine-L-ala-D-glu-meso-2-6-diaminopimeloyl-D-ala-D-ala -> ADP + Phosphate + H+ + Undecaprenyl-diphospho-N-acetylmuramoyl-(N-acetylglucosamine)-L-alanyl-D-glutaminyl-meso-2,6-diaminopimeloyl-D-alanyl-D-alanine | cytosol | 6.3.1.2 | bin1.fa_assembly.RAST.CDS.1902_mRNA and bin1.fa_assembly.RAST.CDS.501 and bin1.fa_assembly.RAST.CDS.27 and bin1.fa_assembly.RAST.CDS.501_mRNA and bin1.fa_assembly.RAST.CDS.564_mRNA and bin1.fa_assembly.RAST.CDS.564 and bin1.fa_assembly.RAST.CDS.27_mRNA and bin1.fa_assembly.RAST.CDS.1902 | -
Undecaprenyl-diphosphate phosphohydrolase | H2O + Bactoprenyl diphosphate -> Phosphate + 2 H+ + Undecaprenylphosphate | cytosol | 3.6.1.27 | bin1.fa_assembly.RAST.CDS.1939 and bin1.fa_assembly.RAST.CDS.1939_mRNA | -
UDPMurAc(oyl-L-Ala-D-gamma-Glu-L-Lys-D-Ala-D-Ala):undecaprenyl-phosphate phospho-N-acetylmuramoyl-pentapeptide-transferase | Undecaprenylphosphate + UDPMurAc(oyl-L-Ala-D-gamma-Glu-L-Lys-D-Ala-D-Ala) <-> UMP + MurAc(oyl-L-Ala-D-gamma-Glu-L-Lys-D-Ala-D-Ala)-diphospho- undecaprenol | cytosol | 2.7.8.13 | bin1.fa_assembly.RAST.CDS.2215 and bin1.fa_assembly.RAST.CDS.2215_mRNA | -
UDP-N-acetylmuramoyl-L-alanyl-gamma-D-glutamyl-meso-2,6-diaminopimeloyl-D-alanyl-D-alanine:undecaprenyl-phosphate phospho-N-acetylmuramoyl-pentapeptide-transferase | Undecaprenylphosphate + UDP-N-acetylmuramoyl-L-alanyl-D-glutamyl-6-carboxy-L-lysyl-D-alanyl- D-alanine <-> UMP + Undecaprenyl-diphospho-N-acetylmuramoyl-L-alanyl-D-glutamyl-meso-2-6-diaminopimeloyl-D-alanyl-D-alanine | cytosol | 2.7.8.13 | bin1.fa_assembly.RAST.CDS.2215 and bin1.fa_assembly.RAST.CDS.2215_mRNA | -